Lysine metabolism in Bacteroides sp.
Subsystem of Bacteroides sp. 2_1_33B (cgj-tang/MAMBO_MCMC_run), a genome-scale metabolic model of Bacteroides sp.. It holds 4 reactions and 1 gene.
The model file names no subsystems; reactions are grouped by the subsystem or pathway that their identifiers have in BiGG, VMH, KEGG or MetaCyc, so a group may be only a fragment of its pathway.

reaction | equation | compartment | EC | gene rule | PMID
26DAPLLAT: L,L-diaminopimelate aminotransferase | LL-2,6-Diaminoheptanedioate + 2-Oxoglutarate <=> L-glutamate(1-) + H2O + H+ + 2,3,4,5-Tetrahydrodipicolinate | cytosol | 2.6.1.83 | 469589.3.peg.3287 [g4] | -
AADSACYCL: 2-Aminoadipate 6-semialdehyde | L-allysine => H2O + H+ + 1-piperideine-6-carboxylate | cytosol | 1.4.1.18 | - | -
AOXHEXCYCL: 6-Amino-2-oxohexanoate cyclation | 6-amino-2-oxohexanoic acid <=> 1-piperideine-2-carboxylate + H2O | cytosol | - | - | -
L2A6ODs: L-2-Amino-6-oxopimelate conversion to 2,3,4,5-Tetrahydrodipicolinate (spontaneous) | L-2-Amino-6-oxopimelate => H2O + H+ + 2,3,4,5-Tetrahydrodipicolinate | cytosol | - | - | -